# Biosynthesis of cofactors - Clostridium botulinum BKT015925
KEGG pathway cbn01240
Organism: Clostridium botulinum BKT015925 (Prokaryotes > Bacteria > Clostridia > Clostridium)
The steps and any description are KEGG's general ones. This genome's genes are matched to them by orthology.
Class: Pathway map

Cobalamin biosynthesis, anaerobic, uroporphyrinogen III => sirohydrochlorin => cobyrinate a,c-diamide (module M00924, complete in this genome)
Step 1: Uroporphyrinogen III => Precorrin 2. 2 S-Adenosyl-L-methionine + Uroporphyrinogen III <=> 2 S-Adenosyl-L-homocysteine + Precorrin 2 (R03194, EC 2.1.1.107). Catalysed by uroporphyrinogen III methyltransferase / synthase: CbC4_2011.
Step 2: Precorrin 2 => Sirohydrochlorin. Precorrin 2 + NAD+ <=> Sirohydrochlorin + NADH + H+ (R03947, EC 1.3.1.76). Catalysed by precorrin-2 dehydrogenase: CbC4_2013.
Step 3: Sirohydrochlorin => Cobalt-sirohydrochlorin. Sirohydrochlorin + Cobalt ion <=> Cobalt-sirohydrochlorin + 2 H+ (R05807, EC 4.99.1.3). Catalysed by sirohydrochlorin cobaltochelatase: cbiK (CbC4_2306).
Step 4: Cobalt-sirohydrochlorin => Cobalt-factor III. Cobalt-sirohydrochlorin + S-Adenosyl-L-methionine <=> Cobalt-factor III + S-Adenosyl-L-homocysteine (R05808, EC 2.1.1.151). Catalysed by precorrin-2/cobalt-factor-2 C20-methyltransferase: cobI (CbC4_2311).
Step 5: Cobalt-factor III => Cobalt-precorrin 4. S-Adenosyl-L-methionine + Cobalt-factor III + Reduced acceptor <=> S-Adenosyl-L-homocysteine + Cobalt-precorrin 4 + Acceptor (R11580, EC 2.1.1.272). Catalysed by precorrin-3B C17-methyltransferase / cobalt-factor III methyltransferase: cobJ (CbC4_2308).
Step 6: Cobalt-precorrin 4 => Cobalt-precorrin 5A. Cobalt-precorrin 4 + S-Adenosyl-L-methionine <=> Cobalt-precorrin 5A + S-Adenosyl-L-homocysteine (R05810, EC 2.1.1.271). Catalysed by precorrin-4/cobalt-precorrin-4 C11-methyltransferase: cobM (CbC4_2310).
Step 7: Cobalt-precorrin 5A => Cobalt-precorrin 5B. Cobalt-precorrin 5A + H2O <=> Cobalt-precorrin 5B + Acetaldehyde (R07772, EC 3.7.1.12). Catalysed by cobalt-precorrin 5A hydrolase: cbiG (CbC4_2309).
Step 8: Cobalt-precorrin 5B => Cobalt-precorrin 6. Cobalt-precorrin 5B + S-Adenosyl-L-methionine <=> Cobalt-precorrin 6 + S-Adenosyl-L-homocysteine (R07773, EC 2.1.1.195). Catalysed by cobalt-precorrin-5B (C1)-methyltransferase: cbiD (CbC4_2314).
Step 9: Cobalt-precorrin 6 => Cobalt-dihydro-precorrin 6. Cobalt-precorrin 6 + NADH + H+ <=> Cobalt-dihydro-precorrin 6 + NAD+ (R05812, EC 1.3.1.106). Catalysed by precorrin-6A/cobalt-precorrin-6A reductase: cobK (CbC4_2307).
Step 10: Cobalt-dihydro-precorrin 6 => Cobalt-precorrin 7. Cobalt-dihydro-precorrin 6 + S-Adenosyl-L-methionine <=> Cobalt-precorrin 7 + S-Adenosyl-L-homocysteine + CO2 (R07774, EC 2.1.1.196). Catalysed by cobalt-precorrin-6B (C15)-methyltransferase: cbiT (CbC4_2312).
Step 11: Cobalt-precorrin 7 => Cobalt-precorrin 8. Cobalt-precorrin 7 + S-Adenosyl-L-methionine <=> Cobalt-precorrin 8 + S-Adenosyl-L-homocysteine (R07775, EC 2.1.1.289). Catalysed by cobalt-precorrin-7 (C5)-methyltransferase: cbiE (CbC4_2313).
Step 12: Cobalt-precorrin 8 <=> Cobyrinate (R05814, EC 5.4.99.60). Catalysed by precorrin-8X/cobalt-precorrin-8 methylmutase: cbiC (CbC4_2315).
Step 13: Cobyrinate => Cob(II)yrinate a,c diamide. Cobyrinate + 2 L-Glutamine + 2 ATP + 2 H2O <=> Cob(II)yrinate a,c diamide + 2 L-Glutamate + 2 ADP + 2 Orthophosphate (R05815, EC 6.3.5.11). Catalysed by cobyrinic acid a,c-diamide synthase: cobB (CbC4_2316).

Cobalamin biosynthesis, cobyrinate a,c-diamide => cobalamin (module M00122, complete in this genome)
Step 1: Cob(II)yrinate a,c diamide => Adenosyl cobyrinate a,c diamide. 2 ATP + 2 Cob(II)yrinate a,c diamide + [Reduced NADPH---hemoprotein reductase] <=> 2 Triphosphate + 2 Adenosyl cobyrinate a,c diamide + [Oxidized NADPH---hemoprotein reductase] (R12184, EC 2.5.1.17). Catalysed by cob(I)alamin adenosyltransferase: cobO (CbC4_2119).
Step 2: Adenosyl cobyrinate a,c diamide => Adenosyl cobyrinate hexaamide. Adenosyl cobyrinate a,c diamide + 4 L-Glutamine + 4 ATP + 4 H2O <=> Adenosyl cobyrinate hexaamide + 4 L-Glutamate + 4 Orthophosphate + 4 ADP (R05225, EC 6.3.5.10). Catalysed by adenosylcobyric acid synthase: cobQ (CbC4_1387).
Step 3: Adenosyl cobyrinate hexaamide => Adenosyl cobinamide. ATP + Adenosyl cobyrinate hexaamide + (R)-1-Aminopropan-2-ol <=> ADP + Orthophosphate + Adenosyl cobinamide (R07302, EC 6.3.1.10). Catalysed by adenosylcobinamide-phosphate synthase: cobD (CbC4_1386).
Step 4: Adenosyl cobinamide => Adenosyl cobinamide phosphate. Adenosyl cobinamide + ATP <=> Adenosyl cobinamide phosphate + ADP (R05221, EC 2.7.1.156). Catalysed by adenosylcobinamide kinase / adenosylcobinamide-phosphate guanylyltransferase: CbC4_1390. Alternatively: Adenosyl cobinamide + GTP <=> Adenosyl cobinamide phosphate + GDP (R06558, EC 2.7.1.156). Catalysed by adenosylcobinamide kinase / adenosylcobinamide-phosphate guanylyltransferase: CbC4_1390.
* Alternative to steps 3-4: Adenosyl cobyrinate hexaamide => Adenosyl cobinamide phosphate. Adenosyl cobyrinate hexaamide + D-1-Aminopropan-2-ol O-phosphate + ATP <=> Adenosyl cobinamide phosphate + ADP + Orthophosphate (R06529, EC 6.3.1.10). Catalysed by adenosylcobinamide-phosphate synthase: cobD.
Step 5: Adenosyl cobinamide phosphate => Adenosine-GDP-cobinamide. Adenosyl cobinamide phosphate + GTP <=> Adenosine-GDP-cobinamide + Diphosphate (R05222, EC 2.7.7.62). Catalysed by adenosylcobinamide kinase / adenosylcobinamide-phosphate guanylyltransferase: CbC4_1390.
Step 6: New starting compound: Dimethylbenzimidazole => N1-(5-Phospho-alpha-D-ribosyl)-5,6-dimethylbenzimidazole. Nicotinate D-ribonucleotide + Dimethylbenzimidazole <=> Nicotinate + N1-(5-Phospho-alpha-D-ribosyl)-5,6-dimethylbenzimidazole + H+ (R04148, EC 2.4.2.21). Catalysed by nicotinate-nucleotide--dimethylbenzimidazole phosphoribosyltransferase: cobT (CbC4_1391).
Step 7: N1-(5-Phospho-alpha-D-ribosyl)-5,6-dimethylbenzimidazole => alpha-Ribazole. N1-(5-Phospho-alpha-D-ribosyl)-5,6-dimethylbenzimidazole + H2O <=> alpha-Ribazole + Orthophosphate (R04594, EC 3.1.3.73). Catalysed by alpha-ribazole phosphatase: CbC4_1388.
Step 8: Adenosine-GDP-cobinamide + alpha-Ribazole => Cobamide coenzyme. Cobamide coenzyme + GMP <=> Adenosine-GDP-cobinamide + alpha-Ribazole (R05223, EC 2.7.8.26). Catalysed by adenosylcobinamide-GDP ribazoletransferase: cobS (CbC4_1389).

Pyrimidine ribonucleotide biosynthesis, UMP => UDP/UTP,CDP/CTP (module M00052, complete in this genome)
Step 1: UMP <=> UDP. ATP + UMP <=> ADP + UDP (R00158, EC 2.7.4.22). Catalysed by uridylate kinase: pyrH (CbC4_1455).
Step 2: UDP <=> UTP. ATP + UDP <=> ADP + UTP (R00156, EC 2.7.4.6). Catalysed by nucleoside-diphosphate kinase: CbC4_1988.
Step 3: UTP => CTP. ATP + UTP + Ammonia <=> ADP + Orthophosphate + CTP (R00571, EC 6.3.4.2). Catalysed by CTP synthase: pyrG (CbC4_2288). Alternatively: ATP + UTP + L-Glutamine + H2O <=> ADP + Orthophosphate + CTP + L-Glutamate (R00573, EC 6.3.4.2). Catalysed by CTP synthase: pyrG.
Step 4: CTP <=> CDP. ATP + CDP <=> ADP + CTP (R00570, EC 2.7.4.6). Catalysed by nucleoside-diphosphate kinase: CbC4_1988.

Coenzyme A biosynthesis, pantothenate => CoA (module M00120, complete in this genome)
Step 1: Pantothenate => D-4'-Phosphopantothenate. ATP + Pantothenate <=> ADP + D-4'-Phosphopantothenate (R03018, EC 2.7.1.33). Catalysed by type III pantothenate kinase: CbC4_0167.
Step 2: D-4'-Phosphopantothenate => (R)-4'-Phosphopantothenoyl-L-cysteine. CTP + D-4'-Phosphopantothenate + L-Cysteine <=> CMP + Diphosphate + (R)-4'-Phosphopantothenoyl-L-cysteine (R04231, EC 6.3.2.5). Catalysed by phosphopantothenoylcysteine decarboxylase / phosphopantothenate---cysteine ligase: CbC4_1504.
Step 3: (R)-4'-Phosphopantothenoyl-L-cysteine => Pantetheine 4'-phosphate. (R)-4'-Phosphopantothenoyl-L-cysteine <=> Pantetheine 4'-phosphate + CO2 (R03269, EC 4.1.1.36). Catalysed by phosphopantothenoylcysteine decarboxylase / phosphopantothenate---cysteine ligase: CbC4_1504.
Step 4: Pantetheine 4'-phosphate => Dephospho-CoA. ATP + Pantetheine 4'-phosphate <=> Diphosphate + Dephospho-CoA (R03035, EC 2.7.7.3). Catalysed by pantetheine-phosphate adenylyltransferase: coaD (CbC4_1487).
Step 5: Dephospho-CoA => CoA. ATP + Dephospho-CoA <=> ADP + CoA (R00130, EC 2.7.1.24). Catalysed by dephospho-CoA kinase: coaE (CbC4_0865).

Biotin biosynthesis, pimeloyl-ACP/CoA => biotin (module M00123, complete in this genome)
Step 1: Pimeloyl-[acyl-carrier protein] => 8-Amino-7-oxononanoate. Pimeloyl-[acyl-carrier protein] + L-Alanine <=> 8-Amino-7-oxononanoate + Acyl-carrier protein + CO2 (R10124, EC 2.3.1.47). Catalysed by 8-amino-7-oxononanoate synthase: CbC4_0595.
Step 2: New starting compound: Pimeloyl-CoA => 8-Amino-7-oxononanoate. Pimeloyl-CoA + L-Alanine <=> 8-Amino-7-oxononanoate + CoA + CO2 (R03210, EC 2.3.1.47). Catalysed by 8-amino-7-oxononanoate synthase: CbC4_0595.
Step 3: 8-Amino-7-oxononanoate => 7,8-Diaminononanoate. S-Adenosyl-L-methionine + 8-Amino-7-oxononanoate <=> S-Adenosyl-4-methylthio-2-oxobutanoate + 7,8-Diaminononanoate (R03231, EC 2.6.1.62). Catalysed by adenosylmethionine---8-amino-7-oxononanoate aminotransferase: bioA (CbC4_0637).
Step 4: 7,8-Diaminononanoate => Dethiobiotin. ATP + 7,8-Diaminononanoate + CO2 <=> ADP + Orthophosphate + Dethiobiotin (R03182, EC 6.3.3.3). Catalysed by dethiobiotin synthetase: bioD (CbC4_0636).
Step 5: Dethiobiotin => Biotin. Dethiobiotin + Sulfur donor + 2 S-Adenosyl-L-methionine + 2 e- + 2 H+ <=> Biotin + 2 L-Methionine + 2 5'-Deoxyadenosine (R01078, EC 2.8.1.6). Catalysed by biotin synthase: bioB (CbC4_0638), CbC4_0656.

Adenine ribonucleotide biosynthesis, IMP => ADP,ATP (module M00049, complete in this genome)
Step 1: IMP => N6-(1,2-Dicarboxyethyl)-AMP. GTP + IMP + L-Aspartate <=> GDP + Orthophosphate + N6-(1,2-Dicarboxyethyl)-AMP (R01135, EC 6.3.4.4). Catalysed by adenylosuccinate synthase: purA (CbC4_0037).
Step 2: N6-(1,2-Dicarboxyethyl)-AMP => AMP. N6-(1,2-Dicarboxyethyl)-AMP <=> Fumarate + AMP (R01083, EC 4.3.2.2). Catalysed by adenylosuccinate lyase: purB (CbC4_1427).
Step 3: AMP => ADP. ATP + AMP <=> 2 ADP (R00127, EC 2.7.4.3). Catalysed by adenylate kinase: adk (CbC4_0249).
Step 4: ADP => ATP. ATP + NDP <=> ADP + Nucleoside triphosphate (R00331, EC 2.7.4.6). Catalysed by nucleoside-diphosphate kinase: CbC4_1988.

C1-unit interconversion, prokaryotes (module M00140, complete in this genome)
Step 1: Tetrahydrofolate => 5,10-Methylenetetrahydrofolate. 5,10-Methylenetetrahydrofolate + Glycine + H2O <=> Tetrahydrofolate + L-Serine (R00945, EC 2.1.2.1). Catalysed by glycine hydroxymethyltransferase: glyA (CbC4_1074).
Step 2: 5,10-Methylenetetrahydrofolate <=> 5,10-Methenyltetrahydrofolate. 5,10-Methylenetetrahydrofolate + NADP+ <=> 5,10-Methenyltetrahydrofolate + NADPH (R01220, EC 1.5.1.5). Catalysed by methylenetetrahydrofolate dehydrogenase (NADP+) / methenyltetrahydrofolate cyclohydrolase: CbC4_1257.
Step 3: 5,10-Methenyltetrahydrofolate <=> 10-Formyltetrahydrofolate. 5,10-Methenyltetrahydrofolate + H2O <=> 10-Formyltetrahydrofolate + H+ (R01655, EC 3.5.4.9). Catalysed by methylenetetrahydrofolate dehydrogenase (NADP+) / methenyltetrahydrofolate cyclohydrolase: CbC4_1257; methenyltetrahydrofolate cyclohydrolase: CbC4_1015.
Step 4: 10-Formyltetrahydrofolate => Tetrahydrofolate. Tetrahydrofolate + Formate + ATP <=> ADP + Orthophosphate + 10-Formyltetrahydrofolate (R00943, EC 6.3.4.3). Catalysed by formate--tetrahydrofolate ligase: CbC4_0166.

Riboflavin biosynthesis, plants and bacteria, GTP => riboflavin/FMN/FAD (module M00125, partly present)
Step 1: GTP => 2,5-Diamino-6-(5-phospho-D-ribosylamino)pyrimidin-4(3H)-one. GTP + 4 H2O <=> Formate + 2,5-Diamino-6-(5-phospho-D-ribosylamino)pyrimidin-4(3H)-one + 2 Orthophosphate (R00425, EC 3.5.4.25). Catalysed by 3,4-dihydroxy 2-butanone 4-phosphate synthase / GTP cyclohydrolase II: CbC4_2437.
Step 2: 2,5-Diamino-6-(5-phospho-D-ribosylamino)pyrimidin-4(3H)-one => 5-Amino-6-(5'-phosphoribosylamino)uracil. 2,5-Diamino-6-(5-phospho-D-ribosylamino)pyrimidin-4(3H)-one + H2O <=> 5-Amino-6-(5'-phosphoribosylamino)uracil + Ammonia (R03459, EC 3.5.4.26). Catalysed by diaminohydroxyphosphoribosylaminopyrimidine deaminase / 5-amino-6-(5-phosphoribosylamino)uracil reductase: ribD (CbC4_2439).
Step 3: 5-Amino-6-(5'-phosphoribosylamino)uracil => 5-Amino-6-(5'-phospho-D-ribitylamino)uracil. 5-Amino-6-(5'-phospho-D-ribitylamino)uracil + NADP+ <=> 5-Amino-6-(5'-phosphoribosylamino)uracil + NADPH + H+ (R03458, EC 1.1.1.193). Catalysed by diaminohydroxyphosphoribosylaminopyrimidine deaminase / 5-amino-6-(5-phosphoribosylamino)uracil reductase: ribD.
Step 4: 5-Amino-6-(5'-phospho-D-ribitylamino)uracil => 5-Amino-6-(1-D-ribitylamino)uracil. Reaction R07280. No gene is listed for this step.
Step 5: New starting compound: D-Ribulose 5-phosphate => L-3,4-Dihydroxybutan-2-one 4-phosphate. D-Ribulose 5-phosphate <=> L-3,4-Dihydroxybutan-2-one 4-phosphate + Formate (R07281, EC 4.1.99.12). Catalysed by 3,4-dihydroxy 2-butanone 4-phosphate synthase / GTP cyclohydrolase II: CbC4_2437.
Step 6: 5-Amino-6-(1-D-ribitylamino)uracil + L-3,4-Dihydroxybutan-2-one 4-phosphate => 6,7-Dimethyl-8-(D-ribityl)lumazine. 5-Amino-6-(1-D-ribitylamino)uracil + L-3,4-Dihydroxybutan-2-one 4-phosphate <=> 6,7-Dimethyl-8-(D-ribityl)lumazine + 2 H2O + Orthophosphate (R04457, EC 2.5.1.78). Catalysed by 6,7-dimethyl-8-ribityllumazine synthase: ribH (CbC4_2436).
Step 7: 6,7-Dimethyl-8-(D-ribityl)lumazine => Riboflavin. 2 6,7-Dimethyl-8-(D-ribityl)lumazine <=> Riboflavin + 5-Amino-6-(1-D-ribitylamino)uracil (R00066, EC 2.5.1.9). Catalysed by riboflavin synthase: ribE (CbC4_2438).
Step 8: Riboflavin => FMN. ATP + Riboflavin <=> ADP + FMN (R00549, EC 2.7.1.26). Catalysed by riboflavin kinase / FMN adenylyltransferase: ribF (CbC4_1440).
Step 9: FMN => FAD. ATP + FMN <=> Diphosphate + FAD (R00161, EC 2.7.7.2). Catalysed by riboflavin kinase / FMN adenylyltransferase: ribF.

Pimeloyl-ACP biosynthesis, BioC-BioH pathway, malonyl-ACP => pimeloyl-ACP (module M00572, partly present)
Step 1: Malonyl-[acyl-carrier protein] => Malonyl-[acp] methyl ester. S-Adenosyl-L-methionine + Malonyl-[acyl-carrier protein] <=> S-Adenosyl-L-homocysteine + Malonyl-[acp] methyl ester (R09543, EC 2.1.1.197). Catalysed by malonyl-CoA O-methyltransferase: CbC4_0593.
Step 2: Malonyl-[acp] methyl ester => 3-Ketoglutaryl-[acp] methyl ester. Malonyl-[acp] methyl ester + Malonyl-[acyl-carrier protein] <=> 3-Ketoglutaryl-[acp] methyl ester + CO2 + Acyl-carrier protein (R10115, EC 2.3.1.179). Catalysed by 3-oxoacyl-[acyl-carrier-protein] synthase II: CbC4_0050.
Step 3: 3-Ketoglutaryl-[acp] methyl ester => 3-Hydroxyglutaryl-[acp] methyl ester. 3-Ketoglutaryl-[acp] methyl ester + NADPH + H+ <=> 3-Hydroxyglutaryl-[acp] methyl ester + NADP+ (R10116, EC 1.1.1.100). Catalysed by 3-oxoacyl-[acyl-carrier protein] reductase: fabG (CbC4_0049), CbC4_2118.
Step 4: 3-Hydroxyglutaryl-[acp] methyl ester => Enoylglutaryl-[acp] methyl ester. 3-Hydroxyglutaryl-[acp] methyl ester <=> Enoylglutaryl-[acp] methyl ester + H2O (R10117, EC 4.2.1.59). Catalysed by 3-hydroxyacyl-[acyl-carrier-protein] dehydratase: fabZ (CbC4_0052).
Step 5: Enoylglutaryl-[acp] methyl ester => Glutaryl-[acp] methyl ester. Reaction R10118. No gene is listed for this step.
Step 6: Glutaryl-[acp] methyl ester => 3-Ketopimeloyl-[acp] methyl ester. Glutaryl-[acp] methyl ester + Malonyl-[acyl-carrier protein] <=> 3-Ketopimeloyl-[acp] methyl ester + CO2 + Acyl-carrier protein (R10119, EC 2.3.1.179). Catalysed by 3-oxoacyl-[acyl-carrier-protein] synthase II: CbC4_0050.
Step 7: 3-Ketopimeloyl-[acp] methyl ester => 3-Hydroxypimeloyl-[acp] methyl ester. 3-Ketopimeloyl-[acp] methyl ester + NADPH + H+ <=> 3-Hydroxypimeloyl-[acp] methyl ester + NADP+ (R10120, EC 1.1.1.100). Catalysed by 3-oxoacyl-[acyl-carrier protein] reductase: fabG, CbC4_2118.
Step 8: 3-Hydroxypimeloyl-[acp] methyl ester => Enoylpimeloyl-[acp] methyl ester. 3-Hydroxypimeloyl-[acp] methyl ester <=> Enoylpimeloyl-[acp] methyl ester + H2O (R10121, EC 4.2.1.59). Catalysed by 3-hydroxyacyl-[acyl-carrier-protein] dehydratase: fabZ.
Step 9: Enoylpimeloyl-[acp] methyl ester => Pimeloyl-[acyl-carrier protein] methyl ester. Reaction R10122. No gene is listed for this step.
Step 10: Pimeloyl-[acyl-carrier protein] methyl ester => Pimeloyl-[acyl-carrier protein]. Pimeloyl-[acyl-carrier protein] methyl ester + H2O <=> Pimeloyl-[acyl-carrier protein] + Methanol (R09725, EC 3.1.1.85). Catalysed by pimeloyl-[acyl-carrier protein] methyl ester esterase: CbC4_0594.

Siroheme biosynthesis, glutamyl-tRNA => siroheme (module M00846, partly present)
Step 1: L-Glutamyl-tRNA(Glu) => (S)-4-Amino-5-oxopentanoate. L-Glutamyl-tRNA(Glu) + NADPH + H+ <=> (S)-4-Amino-5-oxopentanoate + tRNA(Glu) + NADP+ (R04109, EC 1.2.1.70). Catalysed by glutamyl-tRNA reductase: hemA (CbC4_2014).
Step 2: (S)-4-Amino-5-oxopentanoate => 5-Aminolevulinate. 5-Aminolevulinate <=> (S)-4-Amino-5-oxopentanoate (R02272, EC 5.4.3.8). Catalysed by glutamate-1-semialdehyde 2,1-aminomutase: hemL (CbC4_2009).
Step 3: 5-Aminolevulinate => Porphobilinogen. 2 5-Aminolevulinate <=> Porphobilinogen + 2 H2O (R00036, EC 4.2.1.24). Catalysed by porphobilinogen synthase: hemB (CbC4_2010).
Step 4: Porphobilinogen => Hydroxymethylbilane. 4 Porphobilinogen + H2O <=> Hydroxymethylbilane + 4 Ammonia (R00084, EC 2.5.1.61). Catalysed by hydroxymethylbilane synthase: hemC (CbC4_2012).
Step 5: Hydroxymethylbilane => Uroporphyrinogen III. Hydroxymethylbilane <=> Uroporphyrinogen III + H2O (R03165, EC 4.2.1.75). Catalysed by uroporphyrinogen III methyltransferase / synthase: CbC4_2011.
Step 6: Uroporphyrinogen III => Precorrin 2. Reaction R03194 (CbC4_2011), as in step 1 of module M00924.
Step 7: Precorrin 2 => Sirohydrochlorin. Reaction R03947 (CbC4_2013), as in step 2 of module M00924.
Step 8: Sirohydrochlorin => Siroheme. Reaction R02864. No gene is listed for this step.

Cobalamin biosynthesis, aerobic, uroporphyrinogen III => precorrin 2 => cobyrinate a,c-diamide (module M00925, partly present)
Step 1: Uroporphyrinogen III => Precorrin 2. Reaction R03194 (CbC4_2011), as in step 1 of module M00924.
Step 2: Precorrin 2 => Precorrin 3A. S-Adenosyl-L-methionine + Precorrin 2 <=> S-Adenosyl-L-homocysteine + Precorrin 3A + H+ (R03948, EC 2.1.1.130). Catalysed by precorrin-2/cobalt-factor-2 C20-methyltransferase: cobI.
Step 3: Precorrin 3A => Precorrin 3B. Reaction R05217. No gene is listed for this step.
Step 4: Precorrin 3B => Precorrin 4. S-Adenosyl-L-methionine + Precorrin 3B <=> S-Adenosyl-L-homocysteine + Precorrin 4 (R05180, EC 2.1.1.131). Catalysed by precorrin-3B C17-methyltransferase / cobalt-factor III methyltransferase: cobJ.
Step 5: Precorrin 4 => Precorrin 5. S-Adenosyl-L-methionine + Precorrin 4 <=> S-Adenosyl-L-homocysteine + Precorrin 5 (R05181, EC 2.1.1.133). Catalysed by precorrin-4/cobalt-precorrin-4 C11-methyltransferase: cobM.
Step 6: Precorrin 5 => Precorrin 6X. Reaction R05219. No gene is listed for this step.
Step 7: Precorrin 6X => Precorrin 6Y. Precorrin 6Y + NADP+ <=> Precorrin 6X + NADPH + H+ (R05150, EC 1.3.1.54). Catalysed by precorrin-6A/cobalt-precorrin-6A reductase: cobK.
Step 8: Precorrin 6Y => Precorrin 8X. Reaction R05149. No gene is listed for this step.
Step 9: Precorrin 8X <=> Hydrogenobyrinate (R05177, EC 5.4.99.61). Catalysed by precorrin-8X/cobalt-precorrin-8 methylmutase: cbiC.
Step 10: Hydrogenobyrinate => Hydrogenobyrinate a,c diamide. Hydrogenobyrinate + 2 L-Glutamine + 2 ATP + 2 H2O <=> Hydrogenobyrinate a,c diamide + 2 Orthophosphate + 2 L-Glutamate + 2 ADP (R05224, EC 6.3.5.9). Catalysed by cobyrinic acid a,c-diamide synthase: cobB.
Step 11: Hydrogenobyrinate a,c diamide => Cob(II)yrinate a,c diamide. Reaction R05227. No gene is listed for this step.

Thiamine biosynthesis, prokaryotes, AIR (+ DXP/tyrosine) => TMP/TPP (module M00127, partly present)
Step 1: Sulfur-carrier protein => Adenylyl-[sulfur-carrier protein]. Sulfur-carrier protein + ATP <=> Adenylyl-[sulfur-carrier protein] + Diphosphate (R07459, EC 2.7.7.73). Catalysed by sulfur carrier protein ThiS adenylyltransferase: thiF (CbC4_0676).
Step 2: Adenylyl-[sulfur-carrier protein] => Thiocarboxy-[sulfur-carrier protein]. Reaction R07461. No gene is listed for this step.
Step 3: New starting compound: L-Tyrosine => Iminoglycine. L-Tyrosine + S-Adenosyl-L-methionine + Reduced acceptor <=> Iminoglycine + 4-Cresol + 5'-Deoxyadenosine + L-Methionine + Acceptor (R10246, EC 4.1.99.19). Catalysed by 2-iminoacetate synthase: thiH (CbC4_0657), CbC4_0678.
Step 4: 1-Deoxy-D-xylulose 5-phosphate + Iminoglycine + Thiocarboxy-[sulfur-carrier protein] => 2-[(2R,5Z)-2-Carboxy-4-methylthiazol-5(2H)-ylidene]ethyl phosphate. 1-Deoxy-D-xylulose 5-phosphate + Iminoglycine + Thiocarboxy-[sulfur-carrier protein] <=> 2-[(2R,5Z)-2-Carboxy-4-methylthiazol-5(2H)-ylidene]ethyl phosphate + Sulfur-carrier protein + 2 H2O (R10247, EC 2.8.1.10). Catalysed by thiazole synthase: CbC4_0677.
Step 5: 2-[(2R,5Z)-2-Carboxy-4-methylthiazol-5(2H)-ylidene]ethyl phosphate => 2-(2-Carboxy-4-methylthiazol-5-yl)ethyl phosphate. Reaction R09977. No gene is listed for this step.
Step 6: New starting compound: Aminoimidazole ribotide => 4-Amino-2-methyl-5-(phosphooxymethyl)pyrimidine. Aminoimidazole ribotide + S-Adenosyl-L-methionine <=> 4-Amino-2-methyl-5-(phosphooxymethyl)pyrimidine + 5'-Deoxyadenosine + L-Methionine + Formate + CO (R03472, EC 4.1.99.17). Catalysed by phosphomethylpyrimidine synthase: thiC (CbC4_1865).
Step 7: 4-Amino-2-methyl-5-(phosphooxymethyl)pyrimidine => 4-Amino-5-hydroxymethyl-2-methylpyrimidine diphosphate. ATP + 4-Amino-2-methyl-5-(phosphooxymethyl)pyrimidine <=> ADP + 4-Amino-5-hydroxymethyl-2-methylpyrimidine diphosphate (R04509, EC 2.7.4.7). Catalysed by hydroxymethylpyrimidine/phosphomethylpyrimidine kinase: thiD (CbC4_1998).
Step 8: 4-Amino-5-hydroxymethyl-2-methylpyrimidine diphosphate + 2-(2-Carboxy-4-methylthiazol-5-yl)ethyl phosphate => Thiamin monophosphate. 4-Amino-5-hydroxymethyl-2-methylpyrimidine diphosphate + 2-(2-Carboxy-4-methylthiazol-5-yl)ethyl phosphate <=> Thiamin monophosphate + Diphosphate + CO2 (R10712, EC 2.5.1.3). Catalysed by thiamine-phosphate pyrophosphorylase: CbC4_0679, thiE (CbC4_2000).
Step 9: Thiamin monophosphate => Thiamin diphosphate. Reaction R00617. No gene is listed for this step.

De novo pyrimidine biosynthesis, glutamine (+ PRPP) => UMP (module M00051, partly present)
Step 1: L-Glutamine => Carbamoyl phosphate. 2 ATP + L-Glutamine + HCO3- + H2O <=> 2 ADP + Orthophosphate + L-Glutamate + Carbamoyl phosphate (R00575, EC 6.3.5.5). Catalysed by carbamoyl-phosphate synthase large subunit: carB (CbC4_2139); carbamoyl-phosphate synthase small subunit: carA (CbC4_2140).
Step 2: Carbamoyl phosphate => N-Carbamoyl-L-aspartate. Carbamoyl phosphate + L-Aspartate <=> Orthophosphate + N-Carbamoyl-L-aspartate (R01397, EC 2.1.3.2). Catalysed by aspartate carbamoyltransferase catalytic subunit: pyrB (CbC4_2150).
Step 3: N-Carbamoyl-L-aspartate => (S)-Dihydroorotate. (S)-Dihydroorotate + H2O <=> N-Carbamoyl-L-aspartate (R01993, EC 3.5.2.3). Catalysed by dihydroorotase: CbC4_2149.
Step 4: (S)-Dihydroorotate => Orotate. (S)-Dihydroorotate + NAD+ <=> Orotate + H+ + NADH (R01869, EC 1.3.1.14). Catalysed by dihydroorotate dehydrogenase electron transfer subunit: CbC4_2147; dihydroorotate dehydrogenase (NAD+) catalytic subunit: CbC4_2146.
Step 5: Orotate + 5-Phospho-alpha-D-ribose 1-diphosphate => Orotidine 5'-phosphate. Orotidine 5'-phosphate + Diphosphate <=> Orotate + 5-Phospho-alpha-D-ribose 1-diphosphate (R01870, EC 2.4.2.10). Catalysed by orotate phosphoribosyltransferase: pyrE (CbC4_2145).
Step 6: Orotidine 5'-phosphate => UMP. Orotidine 5'-phosphate <=> UMP + CO2 (R00965, EC 4.1.1.23). Catalysed by orotidine-5'-phosphate decarboxylase: pyrF (CbC4_2148).

Pantothenate biosynthesis, valine/L-aspartate => pantothenate (module M00119, partly present)
Step 1: L-Valine <=> 3-Methyl-2-oxobutanoic acid. L-Valine + 2-Oxoglutarate <=> 3-Methyl-2-oxobutanoic acid + L-Glutamate (R01214, EC 2.6.1.42). Catalysed by branched-chain amino acid aminotransferase: CbC4_1078, ilvE (CbC4_1932).
Step 2: 3-Methyl-2-oxobutanoic acid => 2-Dehydropantoate. 5,10-Methylenetetrahydrofolate + 3-Methyl-2-oxobutanoic acid + H2O <=> Tetrahydrofolate + 2-Dehydropantoate (R01226, EC 2.1.2.11). Catalysed by 3-methyl-2-oxobutanoate hydroxymethyltransferase: panB (CbC4_0184).
Step 3: 2-Dehydropantoate => (R)-Pantoate. Reaction R02472. No gene is listed for this step.
Step 4: New starting compound: L-Aspartate => beta-Alanine. L-Aspartate <=> beta-Alanine + CO2 (R00489, EC 4.1.1.11). Catalysed by aspartate 1-decarboxylase: CbC4_0186.
Step 5: (R)-Pantoate + beta-Alanine => Pantothenate. ATP + (R)-Pantoate + beta-Alanine <=> AMP + Diphosphate + Pantothenate (R02473, EC 6.3.2.1). Catalysed by pantoate--beta-alanine ligase: panC (CbC4_0185).

Further reactions
* L-Glutamate => L-Glutamyl-tRNA(Glu). tRNA(Glu) + L-Glutamate + ATP <=> L-Glutamyl-tRNA(Glu) + Diphosphate + AMP (R05578, EC 6.1.1.17). Catalysed by glutamyl-tRNA synthetase: gltX (CbC4_0799).
* Nicotinate D-ribonucleotide => Deamino-NAD+. ATP + Nicotinate D-ribonucleotide <=> Diphosphate + Deamino-NAD+ (R03005, EC 2.7.7.18). Catalysed by nicotinate-nucleotide adenylyltransferase: nadD (CbC4_1851).
* Deamino-NAD+ => NAD+. ATP + Deamino-NAD+ + L-Glutamine + H2O <=> AMP + Diphosphate + NAD+ + L-Glutamate (R00257, EC 6.3.5.1). Catalysed by NAD+ synthase (glutamine-hydrolysing): nadE (CbC4_1878).
* D-Fructose 6-phosphate => D-Mannose 6-phosphate. D-Mannose 6-phosphate <=> D-Fructose 6-phosphate (R00772, EC 5.3.1.8). Catalysed by mannose-6-phosphate isomerase: manA (CbC4_0784).
* Dihydropteroate => Dihydrofolate. ATP + Dihydropteroate + L-Glutamate <=> ADP + Orthophosphate + Dihydrofolate (R02237, EC 6.3.2.12, 6.3.2.17). Catalysed by dihydrofolate synthase / folylpolyglutamate synthase: CbC4_0914.
* Dihydrofolate <=> Tetrahydrofolate. Tetrahydrofolate + NAD+ <=> Dihydrofolate + NADH + H+ (R00936, EC 1.5.1.3). Catalysed by dihydrofolate reductase: CbC4_0324.
* Dihydrofolate <=> Tetrahydrofolate. Tetrahydrofolate + NADP+ <=> Dihydrofolate + NADPH + H+ (R00939, EC 1.5.1.3). Catalysed by dihydrofolate reductase: CbC4_0324.
* D-Glucose 1-phosphate => UDP-glucose. UTP + D-Glucose 1-phosphate <=> Diphosphate + UDP-glucose (R00289, EC 2.7.7.9). Catalysed by UTP--glucose-1-phosphate uridylyltransferase: galU (CbC4_0721), CbC4_0990.
* UDP-glucose => UDP-glucuronate. UDP-glucose + H2O + 2 NAD+ <=> UDP-glucuronate + 2 NADH + 2 H+ (R00286, EC 1.1.1.22). Catalysed by UDPglucose 6-dehydrogenase: CbC4_0717.
* Thiamine => Thiamin diphosphate. ATP + Thiamine <=> AMP + Thiamin diphosphate (R00619, EC 2.7.6.2). Catalysed by thiamine pyrophosphokinase: CbC4_1493.
* (2R)-O-Phospho-3-sulfolactate => (2R)-3-Sulfolactate. (2R)-O-Phospho-3-sulfolactate + H2O <=> (2R)-3-Sulfolactate + Orthophosphate (R05789, EC 3.1.3.71). Catalysed by 2-phosphosulfolactate phosphatase: CbC4_2352.
* 8-Amino-7-(carboxyamino)nonanoate => Dethiobiotin. 8-Amino-7-(carboxyamino)nonanoate + ATP <=> Dethiobiotin + ADP + Orthophosphate (R12934, EC 6.3.3.3). Catalysed by dethiobiotin synthetase: bioD.
* 4-Methyl-5-(2-phosphooxyethyl)thiazole + 4-Amino-5-hydroxymethyl-2-methylpyrimidine diphosphate => Thiamin monophosphate. 4-Amino-5-hydroxymethyl-2-methylpyrimidine diphosphate + 4-Methyl-5-(2-phosphooxyethyl)thiazole <=> Diphosphate + Thiamin monophosphate (R03223, EC 2.5.1.3). Catalysed by thiamine-phosphate pyrophosphorylase: CbC4_0679, thiE.
* NAD+ => NADP+. ATP + NAD+ <=> ADP + NADP+ (R00104, EC 2.7.1.23). Catalysed by NAD+ kinase: CbC4_1263.
* 6-Hydroxymethyl-7,8-dihydropterin diphosphate => N-[(7,8-Dihydropterin-6-yl)methyl]-4-(beta-D-ribofuranosyl)aniline 5'-phosphate. 6-Hydroxymethyl-7,8-dihydropterin diphosphate + 4-(beta-D-Ribofuranosyl)aniline 5'-phosphate <=> N-[(7,8-Dihydropterin-6-yl)methyl]-4-(beta-D-ribofuranosyl)aniline 5'-phosphate + Diphosphate (R10339, EC 2.5.1.105). Catalysed by 7,8-dihydropterin-6-yl-methyl-4-(beta-D-ribofuranosyl)aminobenzene 5'-phosphate synthase: CbC4_1381.
* Dihydrofolate <=> Folate. Dihydrofolate + NAD+ <=> Folate + NADH + H+ (R02235, EC 1.5.1.3). Catalysed by dihydrofolate reductase: CbC4_0324.
* Folate => Tetrahydrofolate. Tetrahydrofolate + 2 NAD+ <=> Folate + 2 NADH + 2 H+ (R00937, EC 1.5.1.3). Catalysed by dihydrofolate reductase: CbC4_0324.
* Tetrahydrofolate <=> THF-L-glutamate. ATP + Tetrahydrofolate + L-Glutamate <=> ADP + Orthophosphate + THF-L-glutamate (R00942, EC 6.3.2.17). Catalysed by dihydrofolate synthase / folylpolyglutamate synthase: CbC4_0914.
* Folate => Tetrahydrofolate. Tetrahydrofolate + 2 NADP+ <=> Folate + 2 NADPH + 2 H+ (R00940, EC 1.5.1.3). Catalysed by dihydrofolate reductase: CbC4_0324.
* Dihydrofolate <=> Folate. Dihydrofolate + NADP+ <=> Folate + NADPH + H+ (R02236, EC 1.5.1.3). Catalysed by dihydrofolate reductase: CbC4_0324.
* UDP-glucuronate <=> UDP-D-galacturonate (R01385, EC 5.1.3.6). Catalysed by UDP-glucuronate 4-epimerase: CbC4_0718.
* Thiamine => 5-(2-Hydroxyethyl)-4-methylthiazole + 4-Amino-5-hydroxymethyl-2-methylpyrimidine. Thiamine + H2O <=> 4-Amino-5-hydroxymethyl-2-methylpyrimidine + 5-(2-Hydroxyethyl)-4-methylthiazole + H+ (R02133, EC 3.5.99.2). Catalysed by thiaminase (transcriptional activator TenA): CbC4_0598.
* 4-Amino-5-hydroxymethyl-2-methylpyrimidine => 4-Amino-2-methyl-5-(phosphooxymethyl)pyrimidine. ATP + 4-Amino-5-hydroxymethyl-2-methylpyrimidine <=> ADP + 4-Amino-2-methyl-5-(phosphooxymethyl)pyrimidine (R03471, EC 2.7.1.49). Catalysed by hydroxymethylpyrimidine/phosphomethylpyrimidine kinase: thiD.
* 5-(2-Hydroxyethyl)-4-methylthiazole => 4-Methyl-5-(2-phosphooxyethyl)thiazole. ATP + 5-(2-Hydroxyethyl)-4-methylthiazole <=> ADP + 4-Methyl-5-(2-phosphooxyethyl)thiazole (R04448, EC 2.7.1.50). Catalysed by hydroxyethylthiazole kinase: thiM (CbC4_1999).
* L-Methionine => S-Adenosyl-L-methionine. Orthophosphate + Diphosphate + S-Adenosyl-L-methionine <=> ATP + L-Methionine + H2O (R00177, EC 2.5.1.6). Catalysed by S-adenosylmethionine synthetase: metK (CbC4_2253).
* Nicotinate => Nicotinate D-ribonucleotide. Nicotinate D-ribonucleotide + Diphosphate + ADP + Orthophosphate <=> Nicotinate + 5-Phospho-alpha-D-ribose 1-diphosphate + ATP + H2O + H+ (R01724, EC 6.3.4.21). Catalysed by nicotinate phosphoribosyltransferase: CbC4_0811.
* Cob(I)alamin => Cobamide coenzyme. ATP + Cob(I)alamin <=> Triphosphate + Cobamide coenzyme (R01492, EC 2.5.1.17). Catalysed by cob(I)alamin adenosyltransferase: cobO.
* L-Cysteine => [Enzyme]-S-sulfanylcysteine. [Enzyme]-cysteine + L-Cysteine <=> [Enzyme]-S-sulfanylcysteine + L-Alanine (R07460, EC 2.8.1.7). Catalysed by cysteine desulfurase: CbC4_1549, CbC4_2083.
* 7,8-Dihydrobiopterin => Tetrahydrobiopterin. Tetrahydrobiopterin + NADP+ <=> 7,8-Dihydrobiopterin + NADPH + H+ (R11765, EC 1.5.1.3). Catalysed by dihydrofolate reductase: CbC4_0324.
* THF-polyglutamate <=> THF-polyglutamate. ATP + THF-polyglutamate(n) + L-Glutamate <=> ADP + Orthophosphate + THF-polyglutamate(n+1) (R04241, EC 6.3.2.17). Catalysed by dihydrofolate synthase / folylpolyglutamate synthase: CbC4_0914.

Modules complete in this genome
* Adenine ribonucleotide biosynthesis, IMP => ADP,ATP (M00049)
* Pyrimidine ribonucleotide biosynthesis, UMP => UDP/UTP,CDP/CTP (M00052)
* C1-unit interconversion, prokaryotes (M00140)
* Coenzyme A biosynthesis, pantothenate => CoA (M00120)
* Cobalamin biosynthesis, cobyrinate a,c-diamide => cobalamin (M00122)
* Biotin biosynthesis, pimeloyl-ACP/CoA => biotin (M00123)
* Cobalamin biosynthesis, anaerobic, uroporphyrinogen III => sirohydrochlorin => cobyrinate a,c-diamide (M00924)
